Hyphomicrobium-nitrativorans (paromita98/RECONSTRUCTION-OF-GENOME-SCALE-METABOLIC-MODEL): purine ribonucleosides degradation
Organism: Hyphomicrobium nitrativorans
16 reactions.

reaction | equation | compartment | EC | gene rule | PMID
Adenosine aminohydrolase | H+ + H2O + Adenosine => NH3 + Inosine | cytosol | 3.5.4.4 | - | -
inosine:phosphate alpha-D-ribosyltransferase | Phosphate + Inosine <=> Ribose 1-phosphate + HYXN | cytosol | 2.4.2.1 | - | -
Deoxyinosine:orthophosphate ribosyltransferase | Phosphate + Deoxyinosine <=> HYXN + deoxyribose-1-phosphate | cytosol | 2.4.2.1 | - | -
Deoxyguanosine:orthophosphate ribosyltransferase | Phosphate + Deoxyguanosine <=> Guanine + deoxyribose-1-phosphate | cytosol | 2.4.2.1 | - | -
guanosine:phosphate alpha-D-ribosyltransferase | Phosphate + Guanosine <=> Ribose 1-phosphate + Guanine | cytosol | 2.4.2.1 | - | -
D-Ribose 1,5-phosphomutase | Ribose 1-phosphate <=> ribose-5-phosphate | cytosol | 5.4.2.2, 2.7.5.1 | - | -
Adenosine:phosphate alpha-D-ribosyltransferase | Phosphate + Adenosine <=> Adenine + Ribose 1-phosphate | cytosol | 2.4.2.1 | - | -
Deoxyadenosine:orthophosphate ribosyltransferase | Phosphate + Deoxyadenosine <=> Adenine + deoxyribose-1-phosphate | cytosol | 2.4.2.1 | - | -
deoxyuridine:orthophosphate 2-deoxy-D-ribosyltransferase | Phosphate + Deoxyuridine <=> Uracil + deoxyribose-1-phosphate | cytosol | 2.4.2.1 | - | -
2-Deoxy-D-ribose 1-phosphate 1,5-phosphomutase | deoxyribose-1-phosphate <=> deoxyribose-5-phosphate | cytosol | 5.4.2.7, 2.7.5.6 | - | -
purine-nucleoside:phosphate ribosyltransferase | Phosphate + Nebularine <=> Ribose 1-phosphate + Purine | cytosol | 2.4.2.1 | - | -
D-Ribose 1,5-phosphomutase | Ribose 1-phosphate <=> alpha-D-Ribose 5-phosphate | cytosol | 5.4.2.2, 2.7.5.1 | - | -
N-Ribosylnicotinamide:orthophosphate ribosyltransferase | Phosphate + N-Ribosylnicotinamide => H+ + Ribose 1-phosphate + Nicotinamide | cytosol | 2.4.2.1 | - | -
Nicotinate D-ribonucleoside:orthophosphate ribosyltransferase | Phosphate + Nicotinate D-ribonucleoside => H+ + Ribose 1-phosphate + Niacin | cytosol | 2.4.2.1 | - | -
Xanthosine:orthophosphate ribosyltransferase | Phosphate + Xanthosine => Ribose 1-phosphate + XAN | cytosol | 2.4.2.1 | - | -
Deoxyadenosine aminohydrolase | H+ + H2O + Deoxyadenosine => NH3 + Deoxyinosine | cytosol | 3.5.4.4 | - | -